Vitamin B6 metabolism in Anaeromyxobacter dehalogenans (strain 2CP-1 / ATCC BAA-258)
Subsystem of Path2Models BMID000000140385, a genome-scale metabolic model of Anaeromyxobacter dehalogenans (strain 2CP-1 / ATCC BAA-258). It holds 21 reactions and 18 genes.
The model assigns no subsystems; reactions are grouped by the KEGG pathway of their KEGG reaction, so a group may be only a fragment of its pathway. Arrows are two-way because the pipeline did not curate directions.

1. Pyridoxamine-5'-phosphate:oxygen oxidoreductase (deaminating), EC 1.4.3.5
   H2O + pyridoxamine 5'-phosphate(1-) + dioxygen <-> NH4(+) + pyridoxal 5'-phosphate + hydrogen peroxide  (intracellular)
   Genes: A2cp1_2494 or MetaCyc_GH35_579_MONOMER or MetaCyc_GH35_912_MONOMER or MetaCyc_GH35_1647_MONOMER or MetaCyc_GH35_3596_MONOMER or MetaCyc_GH35_4015_MONOMER or MetaCyc_GH35_2525_MONOMER

2. Pyridoxamine:oxygen oxidoreductase (deaminating), EC 1.4.3.5
   H2O + dioxygen + pyridoxaminium(1+) <-> NH4(+) + hydrogen peroxide + pyridoxal  (intracellular)
   Genes: A2cp1_2494

3. 2-(Acetamidomethylene)succinate amidohydrolase (deaminating, decarboxylating), EC 3.5.1.29
   H(+) + 2-(acetamidomethylidene)succinate(2-) + 2 H2O <-> CO(2) + NH4(+) + 4-oxobutanoate + acetate  (intracellular)

4. 3-Hydroxy-2-methylpyridine-4,5-dicarboxylate 4-carboxy-lyase, EC 4.1.1.51
   H(+) + 5-hydroxy-6-methylpyridine-3,4-dicarboxylate <-> CO(2) + 5-hydroxy-6-methylpyridine-3-carboxylate  (intracellular)

5. 3-hydroxy-2-methylpyridine-5-carboxylate,NADPH:oxygen oxidoreductase (decyclizing), EC 1.14.12.4
   5-hydroxy-6-methylpyridine-3-carboxylate + dioxygen + NADPH <-> 2-(acetamidomethylidene)succinate(2-) + NADP(+)  (intracellular)

6. Pyridoxine:NADP+ 4-oxidoreductase, EC 1.1.1.65
   H(+) + pyridoxal + NADPH <-> pyridoxine + NADP(+)  (intracellular)
   Genes: A2cp1_2494

7. Pyridoxine:oxygen oxidoreductase (deaminating), EC 1.1.3.12, 1.4.3.5
   dioxygen + pyridoxine <-> hydrogen peroxide + pyridoxal  (intracellular)
   Genes: A2cp1_2494

8. Pyridoxamine:pyruvate aminotransferase, EC 2.6.1.30
   pyruvate + pyridoxaminium(1+) <-> pyridoxal + L-alanine zwitterion  (intracellular)
   Genes: MetaCyc_GH35_3235_MONOMER

9. Pyridoxal:NAD+ 4-oxidoreductase, EC 1.1.1.107
   H(+) + NADH(2-) + 4-pyridoxolactone <-> pyridoxal + NAD(+)  (intracellular)
   Genes: MetaCyc_GH35_2971_MONOMER

10. NAD-dependent threonine 4-phosphate dehydrogenase, EC 1.1.1.262
   2 H(+) + NADH(2-) + (2S)-2-amino-3-oxo-4-(phosphonatooxy)butanoate <-> 4-(phosphonooxy)-L-threonine + NAD(+)  (intracellular)
   Genes: A2cp1_4491 or MetaCyc_GH35_4547_MONOMER

11. 4-phospho-D-erythronate:NAD+ 2-oxidoreductase, EC 1.1.1.290
   H(+) + NADH(2-) + (R)-3-hydroxy-2-oxo-4-(phosphonatoooxy)butanoate <-> 4-O-phosphonato-D-erythronate(3-) + NAD(+)  (intracellular)
   Genes: MetaCyc_GH35_2725_MONOMER

12. D-erythrose 4-phosphate:NAD+ oxidoreductase, EC 1.2.1.72
   H2O + D-erythrose 4-phosphate(2-) + NAD(+) <-> 2 H(+) + NADH(2-) + 4-O-phosphonato-D-erythronate(3-)  (intracellular)
   Genes: MetaCyc_GH35_2455_MONOMER

13. O-Phospho-4-hydroxy-L-threonine phospho-lyase (adding water), EC 4.2.3.1
   H2O + 4-(phosphonooxy)-L-threonine <-> 4-hydroxy-L-threonine + phosphate  (intracellular)
   Genes: A2cp1_2214

14. O-Phospho-4-hydroxy-L-threonine:2-oxoglutarate aminotransferase, EC 2.6.1.52
   2-oxoglutarate + 4-(phosphonooxy)-L-threonine <-> (R)-3-hydroxy-2-oxo-4-(phosphonatoooxy)butanoate + L-glutamate  (intracellular)
   Genes: A2cp1_2803 or MetaCyc_GH35_2840_MONOMER

15. ATP:pyridoxal 5'-phosphotransferase, EC 2.7.1.35
   H(+) + pyridoxal 5'-phosphate + ADP <-> ATP + pyridoxal  (intracellular)

16. ATP:pyridoxine 5'-phosphotransferase, EC 2.7.1.-, 2.7.1.35
   H(+) + pyridoxine 5'-phosphate(2-) + ADP <-> ATP + pyridoxine  (intracellular)

17. R07406, EC 1.1.1.262
   2 H(+) + (2S)-2-amino-3-oxo-4-(phosphonatooxy)butanoate <-> 3-ammonio-2-oxopropyl phosphate(1-) + CO(2)  (intracellular)

18. pyridoxine 5'-phosphate synthase, EC 2.6.99.2
   H(+) + 2 H2O + pyridoxine 5'-phosphate(2-) + phosphate <-> 3-ammonio-2-oxopropyl phosphate(1-) + 1-deoxy-D-xylulose 5-phosphate(2-)  (intracellular)
   Genes: A2cp1_2455 or MetaCyc_GH35_2485_MONOMER

19. Pyridoxine 5-phosphate:oxygen oxidoreductase, EC 1.4.3.5
   dioxygen + pyridoxine 5'-phosphate(2-) <-> pyridoxal 5'-phosphate + hydrogen peroxide  (intracellular)
   Genes: A2cp1_2494 or MetaCyc_GH35_2525_MONOMER

20. 4-Pyridoxolactone lactonohydrolase, EC 3.1.1.27
   H(+) + 4-pyridoxate <-> 4-pyridoxolactone + H2O  (intracellular)

21. ATP:pyridoxal 5'-phosphotransferase, EC 2.7.1.35
   H(+) + pyridoxamine 5'-phosphate(1-) + ADP <-> ATP + pyridoxaminium(1+)  (intracellular)